AGORA2 Enterococcus faecium EnGen0376: Nucleotide sugar metabolism
Organism: Enterococcus faecium EnGen0376
4 reactions and 8 genes.

- dTTP + D-Glucose 1-phosphate + H+ -> dTDP-glucose(2-) + Diphosphate in the cytosol. Glucose-1-Phosphate Thymidylyltransferase (EC 2.7.7.24), encoded by rfbA [WP_002286449.1] or I576_RS07060.
- dTDP-glucose(2-) -> dTDP-4-dehydro-6-deoxy-alpha-D-glucose(2-) + H2O in the cytosol. DTDPglucose 4, 6-Dehydratase (EC 4.2.1.46), encoded by I576_RS07070 or WP_002294532.1.
- ADP + H+ + alpha-D-Ribose 5-phosphate <-> ADPribose + phosphate in the cytosol. ADP:D-ribose-5-phosphate adenylyltransferase, encoded by I576_RS07150 or WP_002298530.1.
- ATP + alpha-D-Ribose 5-phosphate <-> ADP + H+ + D-Ribose 1,5-bisphosphate in the cytosol. ATP:D-ribose-5-phosphate 1-phosphotransferase, encoded by I576_RS16565 or E6A31_RS10500 [WP_002289675.1].

Genes: rfbA, I576_RS07060, I576_RS07150, WP_002298530.1, I576_RS16565, E6A31_RS10500, I576_RS07070, WP_002294532.1